Cardiolipin Biosynthesis CL(15:1(11Z)/15:1(11Z)/20:1(11Z)/22:0) (PW011906)

Organism: Saccharomyces cerevisiae S288C
Source: YMDB

Proteins
Probable 1-acyl-sn-glycerol-3-phosphate acyltransferase (SLC1, YDL052C, P33333); Glycerol-3-phosphate O-acyltransferase 1 (GPT1, YBL011W, P32784); Glycerol-3-phosphate O-acyltransferase 2 (GPT2, YKR067W, P36148); Lysophospholipid acyltransferase (ALE1, YOR175C, Q08548); CDP-diacylglycerol--glycerol-3-phosphate 3-phosphatidyltransferase (PGS1, YCL004W, P25578); Phosphatidate cytidylyltransferase (CDS1, YBR029C, P38221); Cardiolipin synthase (CRD1, YDL142C, Q07560); Lipase 5 (TGL5, YOR081C, Q12043); Lipase 4 (TGL4, YKR089C, P36165); Phosphatidylglycerophosphatase GEP4, mitochondrial (GEP4, YHR100C, P38812); Taz1p (N1NWI7); Cld1p (N1P9W4); Mitochondrial distribution and morphology protein 35 (MDM35, YKL053C-A, O60200); Mitochondrial distribution and morphology protein 10 (MDM10, YAL010C, P18409); Maintenance of mitochondrial morphology protein 1 (MMM1, YLL006W, P41800); Mitochondrial distribution and morphology protein 34 (MDM34, YGL219C, P53083); Phosphatidate cytidylyltransferase, mitochondrial (TAM41, YGR046W, P53230); Protein UPS1, mitochondrial (UPS1, YLR193C, Q05776); Lysophosphatidic acid:oleoyl-CoA acyltransferase 1 (LOA1, YPR139C, Q06508); Mitochondrial distribution and morphology protein 12 (MDM12, YOL009C, Q92328)

Metabolites
Coenzyme A; Glycerol 3-phosphate; Pyrophosphate; LPA(16:0/0:0); Cytidine triphosphate; Palmityl-CoA; Dihydroxyacetone phosphate; Cytidine monophosphate; NADPH; NADP; hexadec-2-enoyl-CoA; palmitoyl-CoA; hydron; water; phosphate; PA(16:0/16:1(9Z)); CL(15:1(11Z)/15:1(11Z)/20:1(11Z)/22:0); 1-MLCL(0:0/16:0/16:0/16:0); 2-MLCL(16:0/16:0/16:0/0:0); CDP-DG(15:1(11Z)/15:1(11Z)); CDP-DG(20:1(11Z)/22:0); PA(15:1(11Z)/15:1(11Z)); PGP(15:1(11Z)/15:1(11Z)); PG(15:1(11Z)/15:1(11Z)); Glycerone phosphate

Reactions of these enzymes among the pathway's metabolites
1. PA(15:1(11Z)/15:1(11Z)) + Hydrogen Ion + Cytidine triphosphate => Pyrophosphate + CDP-DG(15:1(11Z)/15:1(11Z)); enzyme: Phosphatidate cytidylyltransferase (CDS1), Phosphatidate cytidylyltransferase, mitochondrial (TAM41)
2. CDP-DG(15:1(11Z)/15:1(11Z)) + Glycerol 3-phosphate => PGP(15:1(11Z)/15:1(11Z)) + Hydrogen Ion + Cytidine monophosphate; enzyme: CDP-diacylglycerol--glycerol-3-phosphate 3-phosphatidyltransferase (PGS1)
3. PGP(15:1(11Z)/15:1(11Z)) + Water => Phosphate + PG(15:1(11Z)/15:1(11Z)); enzyme: Phosphatidylglycerophosphatase GEP4, mitochondrial (GEP4)
4. PG(15:1(11Z)/15:1(11Z)) + CDP-DG(20:1(11Z)/22:0) => Cytidine monophosphate + Hydrogen Ion + CL(15:1(11Z)/15:1(11Z)/20:1(11Z)/22:0); enzyme: Cardiolipin synthase (CRD1)
5. CL(15:1(11Z)/15:1(11Z)/20:1(11Z)/22:0) => 1-MLCL(0:0/16:0/16:0/16:0); enzyme: Cld1p (N1P9W4)
6. 2-MLCL(16:0/16:0/16:0/0:0) => CL(15:1(11Z)/15:1(11Z)/20:1(11Z)/22:0); enzyme: Taz1p (N1NWI7)